One subsystem of NT5074 (franciscozorrilla/melanie_screen_GEMs), a genome-scale metabolic model of an organism or community that the file does not name: 3 reactions and 1 gene.
The model file names no subsystems; reactions are grouped by the subsystem or pathway that their identifiers have in BiGG, VMH, KEGG or MetaCyc, so a group may be only a fragment of its pathway.

reaction | equation | compartment | EC | gene rule | PMID
5 carboxymethyl 2 hydroxymuconate delta isomerase | 5-Carboxymethyl-2-hydroxymuconate -> 5-Carboxy-2-oxohept-3-enedioate | cytosol | 5.3.3.10 | - | -
2-hydroxyhepta-2,4-diene-1,7-dioate isomerase | 2-Hydroxyhepta-2-4-dienedioate <-> 2-Oxohept-3-ene-1,7-dioate | cytosol | - | NZ_CP050956_1_1047 | -
2-oxo-hept-3-ene-1,7-dioate hydratase | H2O + 2-Oxohept-3-ene-1,7-dioate -> 2,4-Dihydroxyhept-2-enedioate | cytosol | 4.2.1.- | - | -

Subsystem: Tyrosine metabolism